One subsystem of Lactobacillus crispatus strain 240_LCRI (Tjmoutinho/Lactobacillus), a genome-scale metabolic model of Lactobacillus crispatus: 10 reactions and 9 genes.
The model file names no subsystems; reactions are grouped by the subsystem or pathway that their identifiers have in BiGG, VMH, KEGG or MetaCyc, so a group may be only a fragment of its pathway.

1. alpha,alpha-Trehalose:orthophosphate beta-D-glucosyltransferase, EC 2.4.1.64
   Phosphate + TRHL ⇌ D-Glucose + beta-D-Glucose 1-phosphate  (cytosol)
   Genes: 47770_._25_._peg_._894

2. Maltose:phosphate 1-beta-D-glucosyltransferase, EC 2.4.1.8
   Phosphate + Maltose ⇌ D-Glucose + beta-D-Glucose 1-phosphate  (cytosol)
   Genes: 47770_._25_._peg_._894

3. alpha,alpha-Trehalose-6-phosphate phosphoglucohydrolase, EC 3.2.1.122, 3.2.1.93
   H2O + Trehalose 6-phosphate ⇌ D-Glucose + D-glucose-6-phosphate  (cytosol)
   Genes: 47770_._25_._peg_._1667 or 47770_._25_._peg_._690

4. Maltodextrin glucosidase (maltotriose), EC 2.4.1.8, 3.2.1.20
   H2O + Amylotriose ⇌ D-Glucose + Maltose  (cytosol)
   Genes: 47770_._25_._peg_._896

5. alpha,alpha-Trehalose glucohydrolase, EC 3.2.1.28
   H2O + TRHL ⇌ 2 D-Glucose  (cytosol)
   Genes: 47770_._25_._peg_._1480

6. maltose glucohydrolase, EC 3.2.1.20
   H2O + Maltose → 2 D-Glucose  (cytosol)
   Genes: 47770_._25_._peg_._896 or 47770_._25_._peg_._1502

7. beta-D-Glucose 1-phosphate 1,6-phosphomutase, EC 5.4.2.6
   beta-D-Glucose 1-phosphate ⇌ beta-D-Glucose 6-phosphate  (cytosol)
   Genes: 47770_._25_._peg_._893 or 47770_._25_._peg_._893

8. cellobiose glucohydrolase, EC 3.2.1.21
   H2O + CELB → 2 beta-D-Glucose  (cytosol)
   Genes: 47770_._25_._peg_._716

9. 3-phospho-D-glyceroyl-phosphate:alpha-D-glucose-1-phosphate 6-phosphotransferase, EC 2.7.1.106
   H+ + Glucose-1-phosphate + 1,3-Bisphospho-D-glycerate ⇌ 3-Phosphoglycerate + alpha-D-glucose-1,6-biphosphate  (cytosol)
   Genes: 47770_._25_._peg_._469

10. cellobiose glucohydrolase, EC 3.2.1.21, 3.2.1.74
   H2O + CELB → 2 D-Glucose  (cytosol)
   Genes: 47770_._25_._peg_._716

Genes: 47770_._25_._peg_._896, 47770_._25_._peg_._1502, 47770_._25_._peg_._894, 47770_._25_._peg_._716, 47770_._25_._peg_._469, 47770_._25_._peg_._893, 47770_._25_._peg_._1667, 47770_._25_._peg_._690, 47770_._25_._peg_._1480

Subsystem: Starch and sucrose metabolism